One subsystem of BC07LN_41 (blhansen/GEM_method_review), a genome-scale metabolic model of an organism or community that the file does not name: 3 reactions and 3 genes.
The model file names no subsystems; reactions are grouped by the subsystem or pathway that their identifiers have in BiGG, VMH, KEGG or MetaCyc, so a group may be only a fragment of its pathway.

- glycerone phosphate(2-) => methylglyoxal + phosphate in the cytoplasm. methylglyoxal synthase (EC 4.2.3.3), no gene assigned.
- H+ + methylglyoxal + NADPH(4-) => hydroxyacetone + NADP(3-) in the cytoplasm. aldose reductase (methylglyoxal) (EC 1.1.1, 1.1.1.-), encoded by HGNC:380 or HGNC:381 or HGNC:389.
- H+ + methylglyoxal + NADH(2-) => (R)-lactaldehyde + NAD(1-) in the cytoplasm. D-Lactaldehyde:NAD+ 1-oxidoreductase (EC 1.1.1.78, 1.1.1.79), encoded by HGNC:381.

Genes: HGNC:380, HGNC:381, HGNC:389

Subsystem: Methylglyoxal Metabolism